# De Novo Triacylglycerol Biosynthesis TG(20:4(5Z,8Z,11Z,14Z)/22:1(13Z)/20:5(5Z,8Z,11Z,14Z,17Z)) (SMP0024849, PW025724)

Organism: Homo sapiens
Category: Metabolic

## Description
A triglyceride (TG, triacylglycerol, TAG, or triacylglyceride) is an ester derived from glycerol and three fatty acids. Triglycerides are the main constituents of body fat in humans and other animals, as well as vegetable fat. They are also present in the blood to enable the bidirectional transference of adipose fat and blood glucose from the liver, and are a major component of human skin oils. (Wikipedia) De novo biosynthesis of triglycerides is also known as the phosphatidic acid pathway, and it is mainly associated with the liver and adipose tissue. All membrane-localized enzymes are coloured dark green in the image. First, dihydroxyacetone phosphate (or glycerone phosphate) from glycolysis is used by the cytosolic enzyme glycerol-3-phosphate dehydrogenase [NAD(+)] to synthesize sn-glycerol 3-phosphate. Second, the mitochondrial outer membrane enzyme glycerol-3-phosphate acyltransferase esterifies an acyl-group to the sn-1 position of sn-glycerol 3-phosphate to form 1-acyl-sn-glycerol 3-phosphate (lysophosphatidic acid or LPA). The next three steps are localized to the endoplasmic reticulum membrane. The enzyme 1-acyl-sn-glycerol-3-phosphate acyltransferase converts LPA into phosphatidic acid (1,2-diacyl-sn-glycerol 3-phosphate) by esterifying an acyl-group to the sn-2 position of the glycerol backbone. Next, magnesium-dependent phosphatidate phosphatase catalyzes the conversion of phosphatidic acid into diacylglycerol. Last, the enzyme diacylglycerol O-acyltransferase synthesizes triacylglycerol from diacylglycerol and a fatty acyl-CoA.

## Steps
1. NADH + Dihydroxyacetone phosphate + Hydrogen Ion => NAD + Glycerol 3-phosphate; catalyst: Glycerol-3-phosphate dehydrogenase [NAD(+)], cytoplasmic (GPD1)
2. Arachidonyl-CoA + Glycerol 3-phosphate => Coenzyme A + LPA(20:4(5Z,8Z,11Z,14Z)/0:0); catalyst: Glycerol-3-phosphate acyltransferase 1, mitochondrial (GPAM)
3. LPA(20:4(5Z,8Z,11Z,14Z)/0:0) + Erucoyl-CoA => Coenzyme A + PA(20:4(5Z,8Z,11Z,14Z)/22:1(13Z)); catalyst: 1-acyl-sn-glycerol-3-phosphate acyltransferase alpha (AGPAT1)
4. PA(20:4(5Z,8Z,11Z,14Z)/22:1(13Z)) + Water => DG(20:4(5Z,8Z,11Z,14Z)/22:1(13Z)/0:0) + Phosphate; catalyst: Phosphatidate phosphatase LPIN1 (LPIN1)
5. Eicosapentaenoyl-CoA + DG(20:4(5Z,8Z,11Z,14Z)/22:1(13Z)/0:0) => Coenzyme A + TG(20:4(5Z,8Z,11Z,14Z)/22:1(13Z)/20:5(5Z,8Z,11Z,14Z,17Z)); catalyst: Diacylglycerol O-acyltransferase 1 (DGAT1)

## Linked pathways
Glycolysis via Dihydroxyacetone phosphate

## Proteins
Glycerol-3-phosphate acyltransferase 1, mitochondrial (GPAM, Q9HCL2); Glycerol-3-phosphate dehydrogenase [NAD(+)], cytoplasmic (GPD1, P21695); 1-acyl-sn-glycerol-3-phosphate acyltransferase alpha (AGPAT1, Q99943); Diacylglycerol O-acyltransferase 1 (DGAT1, O75907); Phosphatidate phosphatase LPIN1 (LPIN1, Q14693)

## Metabolites
Arachidonyl-CoA; Coenzyme A; DG(20:4(5Z,8Z,11Z,14Z)/22:1(13Z)/0:0); Dihydroxyacetone phosphate; Eicosapentaenoyl-CoA; Erucoyl-CoA; Glycerol 3-phosphate; Hydrogen Ion; LPA(20:4(5Z,8Z,11Z,14Z)/0:0); NAD; NADH; PA(20:4(5Z,8Z,11Z,14Z)/22:1(13Z)); Phosphate; TG(20:4(5Z,8Z,11Z,14Z)/22:1(13Z)/20:5(5Z,8Z,11Z,14Z,17Z)); Water

## References
PMID 18238778, PMID 21873652, PMID 16214399, PMID 8944226, PMID 24549054, PMID 7772607, PMID 14702039, PMID 17974005